Arginine and proline metabolism in Roseburia hominis A2-183
Subsystem of AGORA 1.03 Roseburia hominis A2-183, a genome-scale metabolic model of Roseburia hominis A2-183. It holds 17 reactions and 23 genes.

- N(2)-acetyl-L-ornithine + 2-Oxoglutarate <-> 2-acetamido-5-oxopentanoate + L-glutamate(1-) in the cytosol. acetylornithine transaminase (EC 2.6.1.11), encoded by 585394.18.peg.1127.
- ATP + L-glutamate(1-) -> ADP + L-Glutamate 5-phosphate in the cytosol. glutamate 5-kinase (EC 2.7.2.11), encoded by 585394.18.peg.1679.
- L-Glutamate 5-phosphate + H+ + NADPH <-> L-Glutamate 5-semialdehyde + NADP+ + phosphate in the cytosol. Glutamate-5-semialdehyde dehydrogenase, reversible, encoded by 585394.18.peg.1676.
- N(2)-acetyl-L-ornithine + L-glutamate(1-) <-> N-acetyl-L-glutamate(2-) + Ornithine in the cytosol. ornithine transacetylase (EC 2.3.1.35), encoded by 585394.18.peg.1125.
- N-acetyl-L-glutamate(2-) + ATP -> N-acetyl-L-gamma-glutamyl phosphate(3-) + ADP in the cytosol. acetylglutamate kinase (EC 2.7.2.8), encoded by 585394.18.peg.1126.
- S-Adenosyl-L-methionine + H+ <-> S-Adenosylmethioninamine + CO2 in the cytosol. Adenosylmethionine decarboxylase, no gene assigned.
- L-argininium(1+) + H+ -> agmatinium(2+) + CO2 in the cytosol. arginine decarboxylase (EC 4.1.1.19), encoded by g.26995.CDS.1949 or g.26995.CDS.3234.
- agmatinium(2+) + H2O -> N-Carbamoylputrescine + Ammonium in the cytosol. Agmantine deiminase, encoded by g.26995.CDS.1452.
- H2O + 2 H+ + N-Carbamoylputrescine -> CO2 + Ammonium + Putrescine in the cytosol. N-Carbamoylputrescine amidase, encoded by g.26995.CDS.1308.
- ATP + CO2 + Ammonium -> ADP + Carbamoyl phosphate + 2 H+ in the cytosol. Carbamate kinase, encoded by g.26995.CDS.903.
- N(2)-acetyl-L-ornithine + Carbamoyl phosphate -> N-Acetyl-L-citrulline + phosphate in the cytosol. N-acetylornithine carbamoyltransferase, encoded by 585394.18.peg.3149 or 585394.18.peg.853.
- 2-Oxoglutarate + erythro-4-hydroxy-L-glutamate(1-) -> 4-hydroxy-2-oxoglutarate(2-) + L-glutamate(1-) in the cytosol. L-Erythro-4-Hydroxyglutamate:2-Oxoglutarate Aminotransferase (EC 2.6.1.23), encoded by g.26995.CDS.591 or g.26995.CDS.2678 or g.26995.CDS.1413 or g.26995.CDS.992 or g.26995.CDS.2712 or g.26995.CDS.2158.
- 4-hydroxy-2-oxoglutarate(2-) <-> glyoxylate + pyruvate in the cytosol. 2-dehydro-3-deoxy-phosphogluconate aldolase (EC 4.1.3.16, 4.1.3.42), encoded by g.26995.CDS.388 and g.26995.CDS.388.
- 5-Methylthioadenosine + H2O -> 5-Methylthio-D-ribose + Adenine in the cytosol. methylthioadenosine nucleosidase (EC 3.2.2.16, 3.2.2.9), encoded by g.26995.CDS.198 and g.26995.CDS.198.
- 5-Methylthio-5-deoxy-D-ribose 1-phosphate <-> 5-Methylthio-5-deoxy-D-ribulose 1-phosphate in the cytosol. 5-Methylthioribose-1-Phosphate Isomerase (EC 5.3.1.23), encoded by g.26995.CDS.468.
- NADP+ + L-proline <-> 1-Pyrroline-5-carboxylate + 2 H+ + NADPH in the cytosol. L-ProlineNADP+ 5-oxidoreductase, encoded by 585394.18.peg.2399.
- NAD+ + L-proline -> 1-Pyrroline-5-carboxylate + 2 H+ + NADH in the cytosol. L-ProlineNAD+ 5-Oxidoreductase (EC 1.5.1.2, 1.5.99.8), encoded by g.26995.CDS.2493.